Lysine degradation in an organism or community that the file does not name
Subsystem of S76_minglc_871_04-11-2021 (andreas-wagner-uzh/community-assembly-2022), a genome-scale metabolic model of an organism or community that the file does not name. It holds 7 reactions.
The model file names no subsystems; reactions are grouped by the subsystem or pathway that their identifiers have in BiGG, VMH, KEGG or MetaCyc, so a group may be only a fragment of its pathway.

reaction | equation | compartment | EC | gene rule | PMID
R00716: N6-(L-1,3-Dicarboxypropyl)-L-lysine:NADP+ oxidoreductase | NADPH + 2-Oxoglutarate + L-Lysine + H+ -> H2O + NADP + Saccharopine | cytosol | - | - | -
R00449: L-Lysine:oxygen 2-oxidoreductase (decarboxylating) | O2 + L-Lysine -> H2O + CO2 + 5-Aminopentanamide | cytosol | - | - | -
R02203: L-Pipecolate:NADP+ 2-oxidoreductase | NADPH + H+ + delta1-Piperideine-2-carboxylate -> NADP + L-Pipecolate | cytosol | - | - | -
R02204: L-Pipecolate:oxygen 1,6-oxidoreductase | O2 + L-Pipecolate -> H2O2 + delta1-Piperideine-6-L-carboxylate | cytosol | - | - | -
R01171: Butanoyl-CoA:(acceptor) 2,3-oxidoreductase | NAD + btcoa <-> NADH + H+ + b2coa | cytosol | - | - | -
R04688: 2,5-Diaminohexanoate:NADP+ oxidoreductase (deaminating) | H2O + NADP + 2,5-Diaminohexanoate <-> NADPH + NH3 + H+ + 2-Amino-5-oxohexanoate | cytosol | - | - | -
R00447: L-Lysine:oxygen oxidoreductase(deaminating) | H2O + O2 + L-Lysine -> NH3 + H2O2 + 2-Oxo-6-aminocaproate | cytosol | - | - | -